One subsystem of Genome-scale model of Yarrowia lipolytica (edkerk/YarrowiaLipolytica-GEM), a genome-scale metabolic model of an organism or community that the file does not name: 7 reactions.

reaction | equation | compartment | EC | gene rule | PMID
H2O transport, cytoplasm-vacuolar membrane | H2O [cytoplasm] <-> H2O [vacuolar membrane] | several | - | - | -
phosphate transport, cytoplasm-vacuolar membrane | phosphate [cytoplasm] <-> phosphate [vacuolar membrane] | several | - | - | -
H+ transport, cytoplasm-vacuolar membrane | H+ [cytoplasm] <-> H+ [vacuolar membrane] | several | - | - | -
ATP transport, cytoplasm-vacuolar membrane | ATP [cytoplasm] <-> ATP [vacuolar membrane] | several | - | - | -
ADP transport, cytoplasm-vacuolar membrane | ADP [cytoplasm] <-> ADP [vacuolar membrane] | several | - | - | -
carbon dioxide transport, cytoplasm-vacuolar membrane | CO2 [cytoplasm] <-> CO2 [vacuolar membrane] | several | - | - | -
1-phosphatidyl-1D-myo-inositol 3,5-bisphosphate transport, vacuolar membrane-cytoplasm | 1-phosphatidyl-1D-myo-inositol 3,5-bisphosphate [vacuolar membrane] <-> 1-phosphatidyl-1D-myo-inositol 3,5-bisphosphate [cytoplasm] | several | - | - | -

Subsystem: Transport, vacuolar membrane